Pathway: Biosynthesis of secondary metabolites - Moraxella catarrhalis BBH18 (part 2 of 2)
KEGG pathway mct01110
Organism: Moraxella catarrhalis BBH18 (Prokaryotes > Bacteria > other Gammaproteobacteria > Moraxella)
Derived from the reference map by orthology, which does not show that the pathway is active here.

Further reactions:
- 2-Phosphoglycolate <=> Glycolate. 2-Phosphoglycolate + H2O <=> Glycolate + Orthophosphate (R01334, EC 3.1.3.18). Catalysed by phosphoglycolate phosphatase: gph (MCR_0365).
- Hydrogen peroxide <=> Oxygen. 2 Hydrogen peroxide <=> Oxygen + 2 H2O (R00009, EC 1.11.1.6). Catalysed by catalase: katA (MCR_1464).
- Glycine <=> L-Serine. 5,10-Methylenetetrahydrofolate + Glycine + H2O <=> Tetrahydrofolate + L-Serine (R00945, EC 2.1.2.1). Catalysed by glycine hydroxymethyltransferase: MCR_1625.
- Hydroxypyruvate <=> D-Glycerate. D-Glycerate + NAD+ <=> Hydroxypyruvate + NADH + H+ (R01388, EC 1.1.1.29). Catalysed by glycerate dehydrogenase: MCR_1529.
- Glycine <=> Ammonia. Glycine + Tetrahydrofolate + NAD+ <=> 5,10-Methylenetetrahydrofolate + Ammonia + CO2 + NADH + H+ (R01221, EC 1.4.1.27). Catalysed by glycine cleavage system P protein (glycine dehydrogenase): gcvP (MCR_1283); dihydrolipoyl dehydrogenase: lpdA (MCR_0073); glycine cleavage system T protein (aminomethyltransferase): gcvT (MCR_1279); glycine cleavage system H protein: gcvH (MCR_1281).
- Demethylmenaquinol <=> Menaquinol. Demethylmenaquinol + S-Adenosyl-L-methionine <=> Menaquinol + S-Adenosyl-L-homocysteine (R09736, EC 2.1.1.163). Catalysed by demethylmenaquinone methyltransferase / 2-methoxy-6-polyprenyl-1,4-benzoquinol methylase: ubiE.
- D-Mannose 6-phosphate <=> D-Mannose 1-phosphate (R01818, EC 5.4.2.8). Catalysed by phosphomannomutase: MCR_1842.
- Anthraniloyl-CoA <=> 2-Methylquinolin-4-ol. Anthraniloyl-CoA + 2 Malonyl-CoA <=> 2-Methylquinolin-4-ol + 3 CO2 + 3 CoA (R12049, EC 2.3.1.-). Catalysed by acyl carrier protein: MCR_1552.
- Indoleglycerol phosphate <=> Indole. Indoleglycerol phosphate <=> Indole + D-Glyceraldehyde 3-phosphate (R02340, EC 4.2.1.20). Catalysed by tryptophan synthase alpha chain: trpA; tryptophan synthase beta chain: trpB.
- L-Methionine <=> S-Adenosyl-L-methionine. Orthophosphate + Diphosphate + S-Adenosyl-L-methionine <=> ATP + L-Methionine + H2O (R00177, EC 2.5.1.6). Catalysed by S-adenosylmethionine synthetase: metK (MCR_0654).
- L-Arogenate <=> L-Phenylalanine. L-Arogenate <=> L-Phenylalanine + H2O + CO2 (R00691, EC 4.2.1.51). Catalysed by chorismate mutase / prephenate dehydratase: pheA.
- L-Glutamate + L-Cysteine => gamma-L-Glutamyl-L-cysteine. ATP + L-Glutamate + L-Cysteine <=> ADP + Orthophosphate + gamma-L-Glutamyl-L-cysteine (R00894, EC 6.3.2.2). Catalysed by glutamate---cysteine ligase: gshA (MCR_0036).
- trans,trans-Farnesyl diphosphate <=> di-trans,poly-cis-Undecaprenyl diphosphate. trans,trans-Farnesyl diphosphate + 8 Isopentenyl diphosphate <=> di-trans,poly-cis-Undecaprenyl diphosphate + 8 Diphosphate (R06447, EC 2.5.1.31). Catalysed by undecaprenyl diphosphate synthase: uppS (MCR_0541).
- trans,trans-Farnesyl diphosphate <=> all-trans-Octaprenyl diphosphate. trans,trans-Farnesyl diphosphate + 5 Isopentenyl diphosphate <=> all-trans-Octaprenyl diphosphate + 5 Diphosphate (R09248, EC 2.5.1.90). Catalysed by octaprenyl-diphosphate synthase: MCR_1161.
- Acyl-carrier protein + Malonyl-CoA <=> Malonyl-[acyl-carrier protein]. Malonyl-CoA + Acyl-carrier protein <=> CoA + Malonyl-[acyl-carrier protein] (R01626, EC 2.3.1.39). Catalysed by [acyl-carrier-protein] S-malonyltransferase: fabD (MCR_1554).
- Acetyl-CoA <=> Malonyl-CoA. ATP + Acetyl-CoA + HCO3- <=> ADP + Orthophosphate + Malonyl-CoA (R00742, EC 6.4.1.2). Catalysed by acetyl-CoA carboxylase, biotin carboxylase subunit: accC (MCR_0840); acetyl-CoA carboxylase carboxyl transferase subunit alpha: accA (MCR_1612); acetyl-CoA carboxylase carboxyl transferase subunit beta: accD (MCR_1424); acetyl-CoA carboxylase biotin carboxyl carrier protein: accB (MCR_0841).
- Propanoyl-CoA + Acetyl-CoA <=> 2-Methylacetoacetyl-CoA. Propanoyl-CoA + Acetyl-CoA <=> CoA + 2-Methylacetoacetyl-CoA (R00927, EC 2.3.1.16). Catalysed by acetyl-CoA acyltransferase: fadA.
- Acetaldehyde <=> Acetate. Acetaldehyde + NADP+ + H2O <=> Acetate + NADPH + H+ (R00711, EC 1.2.1.-). Catalysed by aldehyde dehydrogenase: MCR_0557.
- Malonyl-CoA <=> Dodecanoyl-[acyl-carrier protein]. Malonyl-CoA + Acetyl-CoA <=> Dodecanoyl-[acyl-carrier protein] (R11671). Catalysed by 3-oxoacyl-[acyl-carrier protein] reductase: MCR_0461, fabG (MCR_1553); enoyl-[acyl-carrier protein] reductase I: fabI (MCR_1078); [acyl-carrier-protein] S-malonyltransferase: fabD.
- Pyruvate <=> Phosphoenolpyruvate. ATP + Pyruvate + H2O <=> AMP + Phosphoenolpyruvate + Orthophosphate (R00199, EC 2.7.9.2). Catalysed by pyruvate, water dikinase: ppsA (MCR_1104).
- Pyruvate <=> Acetyl-CoA. Pyruvate + CoA + NAD+ <=> Acetyl-CoA + CO2 + NADH + H+ (R00209, EC 1.2.1.104). Catalysed by pyruvate dehydrogenase E1 component: aceE (MCR_0892); dihydrolipoyl dehydrogenase: lpdA; pyruvate dehydrogenase E2 component (dihydrolipoyllysine-residue acetyltransferase): aceF (MCR_0893).
- Oxaloacetate <=> Phosphoenolpyruvate. GTP + Oxaloacetate <=> GDP + Phosphoenolpyruvate + CO2 (R00431, EC 4.1.1.32). Catalysed by phosphoenolpyruvate carboxykinase (GTP): pckA (MCR_1001).
- Oxaloacetate <=> Phosphoenolpyruvate. ITP + Oxaloacetate <=> IDP + Phosphoenolpyruvate + CO2 (R00726, EC 4.1.1.32). Catalysed by phosphoenolpyruvate carboxykinase (GTP): pckA.
- L-Tyrosine <=> 3-(4-Hydroxyphenyl)pyruvate. L-Tyrosine + 2-Oxoglutarate <=> 3-(4-Hydroxyphenyl)pyruvate + L-Glutamate (R00734, EC 2.6.1.57, 2.6.1.9). Catalysed by histidinol-phosphate aminotransferase: hisC; aromatic-amino-acid transaminase: MCR_1818.
- Dimethylallyl diphosphate <=> tRNA containing 6-isopentenyladenosine. Dimethylallyl diphosphate + tRNA adenine <=> Diphosphate + tRNA containing 6-isopentenyladenosine (R01122, EC 2.5.1.75). Catalysed by tRNA dimethylallyltransferase: miaA (MCR_0907).
- Dimethylallyl diphosphate <=> 1-Hydroxy-2-methyl-2-butenyl 4-diphosphate. Dimethylallyl diphosphate + 2 Oxidized ferredoxin + H2O <=> 1-Hydroxy-2-methyl-2-butenyl 4-diphosphate + 2 Reduced ferredoxin + 2 H+ (R08210, EC 1.17.7.4). Catalysed by 4-hydroxy-3-methylbut-2-en-1-yl diphosphate reductase: ispH.
- Menaquinone <=> Menaquinol. Menaquinone + H+ + NADH <=> Menaquinol + NAD+ (R02964, EC 1.6.5.2). Catalysed by NAD(P)H dehydrogenase (quinone): MCR_1497.
- Phylloquinol <=> Phylloquinone. Phylloquinone + NADH + H+ <=> Phylloquinol + NAD+ (R03816, EC 1.6.5.2). Catalysed by NAD(P)H dehydrogenase (quinone): MCR_1497.
- Diacetyl <=> (S)-Acetoin. Diacetyl + NADH + H+ <=> (S)-Acetoin + NAD+ (R09078, EC 1.1.1.304). Catalysed by meso-butanediol dehydrogenase / (S,S)-butanediol dehydrogenase / diacetyl reductase: MCR_1660.
- L-Valine <=> 3-Methyl-2-oxobutanoic acid. L-Valine + Pyruvate <=> 3-Methyl-2-oxobutanoic acid + L-Alanine (R01215, EC 2.6.1.66). Catalysed by valine--pyruvate aminotransferase: avtA (MCR_0012); alanine-synthesizing transaminase: MCR_1128.
- 2-Oxoglutarate <=> Succinyl-CoA. 2-Oxoglutarate + CoA + NAD+ <=> Succinyl-CoA + CO2 + NADH + H+ (R08549, EC 1.2.1.105). Catalysed by 2-oxoglutarate dehydrogenase E1 component: sucA (MCR_0071); dihydrolipoyl dehydrogenase: lpdA; 2-oxoglutarate dehydrogenase E2 component (dihydrolipoamide succinyltransferase): sucB (MCR_0072).
- L-Glutamate <=> N-Acetyl-L-glutamate. Acetyl-CoA + L-Glutamate <=> CoA + N-Acetyl-L-glutamate (R00259, EC 2.3.1.1). Catalysed by amino-acid N-acetyltransferase: argA (MCR_0115).
- N-Acetyl-L-glutamate <=> N-Acetyl-L-glutamate 5-phosphate. ATP + N-Acetyl-L-glutamate <=> ADP + N-Acetyl-L-glutamate 5-phosphate (R02649, EC 2.7.2.8). Catalysed by acetylglutamate kinase: argB (MCR_1269).
- L-Glutamate + L-Aspartate 4-semialdehyde <=> 2-Oxoglutarate + L-2,4-Diaminobutanoate (R06977, EC 2.6.1.76). Catalysed by diaminobutyrate-2-oxoglutarate transaminase: argD (MCR_0359).
- Links L-2,4-Diaminobutanoate and 1,3-Diaminopropane. L-2,4-Diaminobutanoate <=> 1,3-Diaminopropane + CO2 (R07650, EC 4.1.1.86). Catalysed by L-2,4-diaminobutyrate decarboxylase: MCR_0362.
- Uroporphyrinogen I <=> Coproporphyrinogen I. Uroporphyrinogen I <=> Coproporphyrinogen I + 4 CO2 (R04972, EC 4.1.1.37). Catalysed by uroporphyrinogen decarboxylase: hemE.
- Heme <=> Biliverdin-IX-delta. Heme + 3 Reduced acceptor + 3 Oxygen <=> Biliverdin-IX-delta + CO + Fe2+ + 3 Acceptor + 3 H2O (R11816, EC 1.14.99.58). Catalysed by heme oxygenase (biliverdin-IX-beta and delta-forming): MCR_0810.
- 3-Phospho-D-glycerate <=> 3-Phospho-D-glyceroyl phosphate. ATP + 3-Phospho-D-glycerate <=> ADP + 3-Phospho-D-glyceroyl phosphate (R01512, EC 2.7.2.3). Catalysed by phosphoglycerate kinase: pgk (MCR_1030).
- 3-Phospho-D-glycerate <=> 3-Phosphonooxypyruvate. 3-Phospho-D-glycerate + NAD+ <=> 3-Phosphonooxypyruvate + NADH + H+ (R01513, EC 1.1.1.95). Catalysed by D-3-phosphoglycerate dehydrogenase / 2-oxoglutarate reductase: serA (MCR_0259).
- L-Serine <=> Pyruvate. L-Serine <=> Pyruvate + Ammonia (R00220, EC 4.3.1.17, 4.3.1.19). Catalysed by L-serine dehydratase: sdaA (MCR_1041); threonine dehydratase: ilvA (MCR_0732).
- L-Serine <=> O-Phospho-L-serine. O-Phospho-L-serine + H2O <=> L-Serine + Orthophosphate (R00582, EC 3.1.3.3). Catalysed by phosphoserine phosphatase: serB (MCR_0422).
- O-Phospho-L-serine <=> 3-Phosphonooxypyruvate. O-Phospho-L-serine + 2-Oxoglutarate <=> 3-Phosphonooxypyruvate + L-Glutamate (R04173, EC 2.6.1.52). Catalysed by phosphoserine aminotransferase: serC (MCR_1203).
- L-Cystathionine <=> L-Homocysteine. L-Cystathionine + H2O <=> L-Homocysteine + Ammonia + Pyruvate (R01286, EC 4.4.1.13). Catalysed by cysteine-S-conjugate beta-lyase: MCR_0048.
- 2-(2'-Methylthio)ethylmalic acid <=> 3-(2'-Methylthio)ethylmalic acid (R08620, EC 4.2.1.170). Catalysed by 3-isopropylmalate/(R)-2-methylmalate dehydratase large subunit: leuC.
- 2-Oxo-5-methylthiopentanoic acid <=> Homomethionine. 2-Oxo-5-methylthiopentanoic acid + L-Amino acid <=> Homomethionine + 2-Oxo acid (R08622, EC 2.6.1.-). Catalysed by branched-chain amino acid aminotransferase: ilvE.
- L-Homocysteine <=> L-Methionine. 5-Methyltetrahydropteroyltri-L-glutamate + L-Homocysteine <=> Tetrahydropteroyltri-L-glutamate + L-Methionine (R04405, EC 2.1.1.14). Catalysed by 5-methyltetrahydropteroyltriglutamate--homocysteine methyltransferase: metE (MCR_1467).
- 2-Phospho-D-glycerate <=> Phosphoenolpyruvate. 2-Phospho-D-glycerate <=> Phosphoenolpyruvate + H2O (R00658, EC 4.2.1.11). Catalysed by enolase 1/2/3: eno (MCR_1317).
- 2-Phospho-D-glycerate <=> 3-Phospho-D-glycerate (R01518, EC 5.4.2.11, 5.4.2.12). Catalysed by 2,3-bisphosphoglycerate-dependent phosphoglycerate mutase: MCR_0820; 2,3-bisphosphoglycerate-independent phosphoglycerate mutase: gpmI (MCR_1064).
- Ammonia <=> L-Glutamine. L-Glutamine + H2O <=> L-Glutamate + Ammonia (R00256, EC 6.3.5.5). Catalysed by carbamoyl-phosphate synthase large subunit: carB; carbamoyl-phosphate synthase small subunit: carA.
- L-Proline <=> (S)-1-Pyrroline-5-carboxylate. L-Proline + NAD+ <=> (S)-1-Pyrroline-5-carboxylate + NADH + H+ (R01248, EC 1.5.1.2). Catalysed by pyrroline-5-carboxylate reductase: proC (MCR_1610).
- L-Proline <=> (S)-1-Pyrroline-5-carboxylate. L-Proline + NADP+ <=> (S)-1-Pyrroline-5-carboxylate + NADPH + H+ (R01251, EC 1.5.1.2). Catalysed by pyrroline-5-carboxylate reductase: proC.
- L-Proline <=> (S)-1-Pyrroline-5-carboxylate. L-Proline + Quinone <=> (S)-1-Pyrroline-5-carboxylate + Hydroquinone (R01253, EC 1.5.5.2). Catalysed by RHH-type transcriptional regulator, proline utilization regulon repressor / proline dehydrogenase / delta 1-pyrroline-5-carboxylate dehydrogenase: MCR_0915.
- CDP-diacylglycerol <=> Phosphatidylserine. CDP-diacylglycerol + L-Serine <=> CMP + Phosphatidylserine (R01800, EC 2.7.8.8). Catalysed by CDP-diacylglycerol---serine O-phosphatidyltransferase: pssA (MCR_0301).
- Phosphatidylserine <=> Phosphatidylethanolamine. Phosphatidylserine <=> Phosphatidylethanolamine + CO2 (R02055, EC 4.1.1.65). Catalysed by phosphatidylserine decarboxylase: psd (MCR_0158).
- Phosphatidate <=> CDP-diacylglycerol. CTP + Phosphatidate <=> Diphosphate + CDP-diacylglycerol (R01799, EC 2.7.7.41). Catalysed by phosphatidate cytidylyltransferase: MCR_0542.
- Links Triacylglycerol and 1,2-Diacyl-sn-glycerol. Triacylglycerol + CoA <=> 1,2-Diacyl-sn-glycerol + Acyl-CoA (R02251, EC 2.3.1.20). Catalysed by wax synthase / diacylglycerol O-acyltransferase: MCR_1402.
- Phosphatidylcholine <=> (9Z,12Z,15Z)-Octadecatrienoic acid. Phosphatidylcholine + H2O <=> 1-Acyl-sn-glycero-3-phosphocholine + (9Z,12Z,15Z)-Octadecatrienoic acid (R07859, EC 3.1.1.4). Catalysed by phospholipase A1/A2: MCR_1385.
- Phosphatidylcholine <=> (9Z,12Z,15Z)-Octadecatrienoic acid. Phosphatidylcholine + H2O <=> 2-Acyl-sn-glycero-3-phosphocholine + (9Z,12Z,15Z)-Octadecatrienoic acid (R07860, EC 3.1.1.32). Catalysed by phospholipase A1/A2: MCR_1385.
- ADP <=> ATP. ATP + NDP <=> ADP + Nucleoside triphosphate (R00331, EC 2.7.4.6). Catalysed by nucleoside-diphosphate kinase: ndk (MCR_0831).
- L-Ornithine <=> L-Glutamate 5-semialdehyde. L-Ornithine + 2-Oxoglutarate <=> L-Glutamate 5-semialdehyde + L-Glutamate (R00667, EC 2.6.1.13). Catalysed by ornithine--oxo-acid transaminase: rocD (MCR_1881).
- L-Ornithine <=> Putrescine. L-Ornithine <=> Putrescine + CO2 (R00670, EC 4.1.1.17). Catalysed by ornithine decarboxylase: MCR_0011.
- sn-Glycerol 3-phosphate <=> Glycerone phosphate. sn-Glycerol 3-phosphate + NAD+ <=> Glycerone phosphate + NADH + H+ (R00842, EC 1.1.1.94). Catalysed by glycerol-3-phosphate dehydrogenase (NAD(P)+): gpsA (MCR_0836).
- sn-Glycerol 3-phosphate <=> Glycerone phosphate. sn-Glycerol 3-phosphate + NADP+ <=> Glycerone phosphate + NADPH + H+ (R00844, EC 1.1.1.94). Catalysed by glycerol-3-phosphate dehydrogenase (NAD(P)+): gpsA.
- sn-Glycerol 3-phosphate <=> 1-Acyl-sn-glycerol 3-phosphate. sn-Glycerol 3-phosphate + Acyl-CoA <=> 1-Acyl-sn-glycerol 3-phosphate + CoA (R00851, EC 2.3.1.15). Catalysed by glycerol-3-phosphate O-acyltransferase: plsB (MCR_1810).
- D-Ribulose 5-phosphate <=> D-Xylulose 5-phosphate (R01529, EC 5.1.3.1). Catalysed by ribulose-phosphate 3-epimerase: rpe (MCR_1077).
- 2-Polyprenyl-6-methoxyphenol <=> 2-Polyprenyl-6-methoxy-1,4-benzoquinone. 2-Polyprenyl-6-methoxyphenol + Oxygen <=> 2-Polyprenyl-6-methoxy-1,4-benzoquinone + H2O (R08773, EC 1.14.13.-). Catalysed by 2-octaprenyl-6-methoxyphenol hydroxylase: MCR_1259.
- 2-Polyprenyl-6-methoxy-1,4-benzoquinone <=> 2-Polyprenyl-3-methyl-6-methoxy-1,4-benzoquinone. 2-Polyprenyl-6-methoxy-1,4-benzoquinone + S-Adenosyl-L-methionine <=> 2-Polyprenyl-3-methyl-6-methoxy-1,4-benzoquinone + S-Adenosyl-L-homocysteine (R08774). Catalysed by demethylmenaquinone methyltransferase / 2-methoxy-6-polyprenyl-1,4-benzoquinol methylase: ubiE.
- D-Fructose 1,6-bisphosphate <=> Glycerone phosphate + D-Glyceraldehyde 3-phosphate (R01068, EC 4.1.2.13). Catalysed by fructose-bisphosphate aldolase, class II: fbaB (MCR_1028).
- D-Glyceraldehyde 3-phosphate <=> Glycerone phosphate (R01015, EC 5.3.1.1). Catalysed by triosephosphate isomerase (TIM): tpiA (MCR_1772).
- D-Glyceraldehyde 3-phosphate <=> 3-Phospho-D-glyceroyl phosphate. D-Glyceraldehyde 3-phosphate + Orthophosphate + NAD+ <=> 3-Phospho-D-glyceroyl phosphate + NADH + H+ (R01061, EC 1.2.1.12). Catalysed by glyceraldehyde 3-phosphate dehydrogenase (phosphorylating): MCR_0663, gapA (MCR_1222).
- D-Glyceraldehyde 3-phosphate + D-Fructose 6-phosphate <=> D-Erythrose 4-phosphate + D-Xylulose 5-phosphate. D-Fructose 6-phosphate + D-Glyceraldehyde 3-phosphate <=> D-Erythrose 4-phosphate + D-Xylulose 5-phosphate (R01067, EC 2.2.1.1). Catalysed by transketolase: tkt (MCR_0537).
- D-Glyceraldehyde 3-phosphate + Sedoheptulose 7-phosphate <=> D-Xylulose 5-phosphate + D-Ribose 5-phosphate. Sedoheptulose 7-phosphate + D-Glyceraldehyde 3-phosphate <=> D-Ribose 5-phosphate + D-Xylulose 5-phosphate (R01641, EC 2.2.1.1). Catalysed by transketolase: tkt.
- D-Ribose 5-phosphate <=> 5-Phospho-alpha-D-ribose 1-diphosphate. ATP + D-Ribose 5-phosphate <=> AMP + 5-Phospho-alpha-D-ribose 1-diphosphate (R01049, EC 2.7.6.1). Catalysed by ribose-phosphate pyrophosphokinase: prsA (MCR_0184).
- D-Ribose 5-phosphate <=> D-Ribulose 5-phosphate (R01056, EC 5.3.1.6). Catalysed by ribose 5-phosphate isomerase A: rpiA (MCR_1086).
- D-Fructose 6-phosphate <=> D-Fructose 1,6-bisphosphate. D-Fructose 1,6-bisphosphate + H2O <=> D-Fructose 6-phosphate + Orthophosphate (R00762, EC 3.1.3.11). Catalysed by fructose-1,6-bisphosphatase I: fbp (MCR_0403).
- 2-Oxoadipate <=> Glutaryl-CoA. 2-Oxoadipate + CoA + NAD+ <=> Glutaryl-CoA + CO2 + NADH + H+ (R01933, EC 1.2.1.-). Catalysed by dihydrolipoyl dehydrogenase: lpdA; 2-oxoglutarate dehydrogenase E2 component (dihydrolipoamide succinyltransferase): sucB.
- Indole <=> L-Tryptophan. L-Serine + Indole <=> L-Tryptophan + H2O (R00674, EC 4.2.1.20). Catalysed by tryptophan synthase alpha chain: trpA; tryptophan synthase beta chain: trpB.
- L-Arginine <=> Urea + L-Ornithine. L-Arginine + H2O <=> L-Ornithine + Urea (R00551, EC 3.5.3.1). Catalysed by arginase: rocF (MCR_1882).
- Prephenate <=> 3-(4-Hydroxyphenyl)pyruvate. Prephenate + NAD+ <=> 3-(4-Hydroxyphenyl)pyruvate + CO2 + NADH + H+ (R01728, EC 1.3.1.12). Catalysed by cyclohexadieny/prephenate dehydrogenase / 3-phosphoshikimate 1-carboxyvinyltransferase: aroA.
- Isocitrate <=> Oxalosuccinate. Isocitrate + NADP+ <=> Oxalosuccinate + NADPH + H+ (R01899, EC 1.1.1.42). Catalysed by isocitrate dehydrogenase: icd (MCR_0327).
- Oxalosuccinate <=> 2-Oxoglutarate. Oxalosuccinate <=> 2-Oxoglutarate + CO2 (R00268, EC 1.1.1.42). Catalysed by isocitrate dehydrogenase: icd.
- (S)-Malate <=> Fumarate. (S)-Malate <=> Fumarate + H2O (R01082, EC 4.2.1.2). Catalysed by fumarate hydratase, class I: fumA (MCR_1744); fumarate hydratase, class II: fumC (MCR_1072).
- alpha-D-Glucose 6-phosphate <=> beta-D-Glucose 6-phosphate (R02739, EC 5.3.1.9). Catalysed by glucose-6-phosphate isomerase: pgi (MCR_1808).
- alpha-D-Glucose 6-phosphate <=> beta-D-Fructose 6-phosphate (R02740, EC 5.3.1.9). Catalysed by glucose-6-phosphate isomerase: pgi.
- alpha-D-Glucose 6-phosphate <=> D-Fructose 6-phosphate (R13199, EC 5.3.1.9). Catalysed by glucose-6-phosphate isomerase: pgi.
- D-Glucose 6-phosphate <=> D-Fructose 6-phosphate (R00771, EC 5.3.1.9). Catalysed by glucose-6-phosphate isomerase: pgi.
- 1D-myo-Inositol 3-phosphate <=> myo-Inositol. 1D-myo-Inositol 3-phosphate + H2O <=> myo-Inositol + Orthophosphate (R01187, EC 3.1.3.25). Catalysed by myo-inositol-1(or 4)-monophosphatase: suhB (MCR_1409).
- L-Homoserine <=> O-Succinyl-L-homoserine. Succinyl-CoA + L-Homoserine <=> CoA + O-Succinyl-L-homoserine (R01777, EC 2.3.1.46). Catalysed by homoserine O-acetyltransferase/O-succinyltransferase: metX (MCR_0496).
- Succinate <=> Fumarate. Quinone + Succinate <=> Hydroquinone + Fumarate (R02164, EC 1.3.5.1). Catalysed by succinate dehydrogenase flavoprotein subunit: sdhA (MCR_0068); succinate dehydrogenase iron-sulfur subunit: sdhB (MCR_0069); succinate dehydrogenase cytochrome b subunit: sdhC (MCR_0066); succinate dehydrogenase membrane anchor subunit: sdhD (MCR_0067).
- Succinate <=> Succinyl-CoA. Succinyl-CoA + Acetate <=> Acetyl-CoA + Succinate (R10343, EC 2.8.3.18). Catalysed by succinyl-CoA:acetate CoA-transferase: ach1 (MCR_0670).
- L-Threonine <=> 2-Oxobutanoate. L-Threonine <=> 2-Oxobutanoate + Ammonia (R00996, EC 4.3.1.19). Catalysed by threonine dehydratase: ilvA.
- Penicillin <=> Penicilloic acid. Penicillin + H2O <=> Penicilloic acid (R06363, EC 3.5.2.6). Catalysed by beta-lactamase class A: bro-2 (MCR_1591).
- Fe-coproporphyrin III <=> Coproporphyrin III. Fe-coproporphyrin III + 2 H+ <=> Coproporphyrin III + Fe2+ (R11329, EC 4.99.1.9). Catalysed by protoporphyrin/coproporphyrin ferrochelatase: hemH.
- Aminofructose 6-phosphate <=> Iminoerythrose 4-phosphate. Aminofructose 6-phosphate + D-Ribose 5-phosphate <=> Iminoerythrose 4-phosphate + Sedoheptulose 7-phosphate (R06590, EC 2.2.1.1). Catalysed by transketolase: tkt.
- AMP <=> ADP. ATP + AMP <=> 2 ADP (R00127, EC 2.7.4.3). Catalysed by adenylate kinase: adk (MCR_1233).
- IMP <=> 1-(5'-Phosphoribosyl)-5-formamido-4-imidazolecarboxamide. IMP + H2O <=> 1-(5'-Phosphoribosyl)-5-formamido-4-imidazolecarboxamide (R01127, EC 3.5.4.10). Catalysed by phosphoribosylaminoimidazolecarboxamide formyltransferase / IMP cyclohydrolase: purH (MCR_0614).
- IMP <=> Xanthosine 5'-phosphate. IMP + NAD+ + H2O <=> Xanthosine 5'-phosphate + NADH + H+ (R01130, EC 1.1.1.205). Catalysed by IMP dehydrogenase: guaB (MCR_0491).
- Xanthosine 5'-phosphate <=> Xanthine. Xanthosine 5'-phosphate + Diphosphate <=> Xanthine + 5-Phospho-alpha-D-ribose 1-diphosphate (R02142, EC 2.4.2.8). Catalysed by hypoxanthine phosphoribosyltransferase: hpt (MCR_0464).
- Xanthosine 5'-phosphate <=> Xanthosine. Xanthosine 5'-phosphate + H2O <=> Xanthosine + Orthophosphate (R02719, EC 3.1.3.5). Catalysed by 5'-nucleotidase: MCR_0316.
- L-Asparagine <=> L-Aspartate. L-Asparagine + H2O <=> L-Aspartate + Ammonia (R00485, EC 3.5.1.1). Catalysed by L-asparaginase: MCR_1242.
- Sulfate <=> Adenylyl sulfate. ATP + Sulfate <=> Diphosphate + Adenylyl sulfate (R00529, EC 2.7.7.4). Catalysed by sulfate adenylyltransferase subunit 1: cysN (MCR_0097); sulfate adenylyltransferase subunit 2: cysD (MCR_0096).
- Ethanol <=> Acetaldehyde. Ethanol + NAD+ <=> Acetaldehyde + NADH + H+ (R00754, EC 1.1.1.1). Catalysed by S-(hydroxymethyl)glutathione dehydrogenase / alcohol dehydrogenase: adhC (MCR_0444).
- 5-Phosphoribosylamine <=> 5-Phospho-alpha-D-ribose 1-diphosphate. 5-Phosphoribosylamine + Diphosphate + L-Glutamate <=> L-Glutamine + 5-Phospho-alpha-D-ribose 1-diphosphate + H2O (R01072, EC 2.4.2.14). Catalysed by amidophosphoribosyltransferase: purF (MCR_0925).
- L-Leucine <=> 4-Methyl-2-oxopentanoate. L-Leucine + 2-Oxoglutarate <=> 4-Methyl-2-oxopentanoate + L-Glutamate (R01090, EC 2.6.1.42). Catalysed by branched-chain amino acid aminotransferase: ilvE.
- (S)-3-Hydroxybutanoyl-CoA <=> Acetoacetyl-CoA. (S)-3-Hydroxybutanoyl-CoA + NAD+ <=> Acetoacetyl-CoA + NADH + H+ (R01975, EC 1.1.1.35). Catalysed by 3-hydroxyacyl-CoA dehydrogenase / enoyl-CoA hydratase / 3-hydroxybutyryl-CoA epimerase / enoyl-CoA isomerase: fadB (MCR_0091).
- Long-chain alcohol <=> Wax ester. Long-chain acyl-CoA + Long-chain alcohol <=> CoA + Wax ester (R13459, EC 2.3.1.75). Catalysed by wax synthase / diacylglycerol O-acyltransferase: MCR_1402.
- (R,R)-Butane-2,3-diol <=> (R)-Acetoin. (R,R)-Butane-2,3-diol + NAD+ <=> (R)-Acetoin + NADH + H+ (R02946, EC 1.1.1.4). Catalysed by meso-butanediol dehydrogenase / (S,S)-butanediol dehydrogenase / diacetyl reductase: MCR_1660.
- (S)-3-Hydroxybutanoyl-CoA <=> Crotonoyl-CoA. (S)-3-Hydroxybutanoyl-CoA <=> Crotonoyl-CoA + H2O (R03026, EC 4.2.1.17). Catalysed by 3-hydroxyacyl-CoA dehydrogenase / enoyl-CoA hydratase / 3-hydroxybutyryl-CoA epimerase / enoyl-CoA isomerase: fadB.
- (S,S)-Butane-2,3-diol <=> (S)-Acetoin. (S,S)-Butane-2,3-diol + NAD+ <=> (S)-Acetoin + NADH + H+ (R03707, EC 1.1.1.76). Catalysed by meso-butanediol dehydrogenase / (S,S)-butanediol dehydrogenase / diacetyl reductase: MCR_1660.
- 5-Phosphoribosylamine <=> 5'-Phosphoribosylglycinamide. ATP + 5-Phosphoribosylamine + Glycine <=> ADP + Orthophosphate + 5'-Phosphoribosylglycinamide (R04144, EC 6.3.4.13). Catalysed by phosphoribosylamine---glycine ligase: purD (MCR_0883).
- 5'-Phosphoribosylglycinamide <=> 5'-Phosphoribosyl-N-formylglycinamide. 10-Formyltetrahydrofolate + 5'-Phosphoribosylglycinamide <=> Tetrahydrofolate + 5'-Phosphoribosyl-N-formylglycinamide (R04325, EC 2.1.2.2). Catalysed by phosphoribosylglycinamide formyltransferase 1: purN (MCR_0578).
- 5'-Phosphoribosyl-N-formylglycinamide <=> 2-(Formamido)-N1-(5'-phosphoribosyl)acetamidine. ATP + 5'-Phosphoribosyl-N-formylglycinamide + L-Glutamine + H2O <=> ADP + Orthophosphate + 2-(Formamido)-N1-(5'-phosphoribosyl)acetamidine + L-Glutamate (R04463, EC 6.3.5.3). Catalysed by phosphoribosylformylglycinamidine synthase: purL (MCR_0112).
- 2-(Formamido)-N1-(5'-phosphoribosyl)acetamidine <=> Aminoimidazole ribotide. ATP + 2-(Formamido)-N1-(5'-phosphoribosyl)acetamidine <=> ADP + Orthophosphate + Aminoimidazole ribotide (R04208, EC 6.3.3.1). Catalysed by phosphoribosylformylglycinamidine cyclo-ligase: purM (MCR_0577).
- Aminoimidazole ribotide <=> 5-Carboxyamino-1-(5-phospho-D-ribosyl)imidazole. ATP + Aminoimidazole ribotide + HCO3- <=> ADP + Orthophosphate + 5-Carboxyamino-1-(5-phospho-D-ribosyl)imidazole (R07404, EC 6.3.4.18). Catalysed by 5-(carboxyamino)imidazole ribonucleotide synthase: purK (MCR_0413).
- 5-Carboxyamino-1-(5-phospho-D-ribosyl)imidazole <=> 1-(5-Phospho-D-ribosyl)-5-amino-4-imidazolecarboxylate (R07405, EC 5.4.99.18). Catalysed by 5-(carboxyamino)imidazole ribonucleotide mutase: purE (MCR_0414).
- 1-(5-Phospho-D-ribosyl)-5-amino-4-imidazolecarboxylate <=> 1-(5'-Phosphoribosyl)-5-amino-4-(N-succinocarboxamide)-imidazole. ATP + 1-(5-Phospho-D-ribosyl)-5-amino-4-imidazolecarboxylate + L-Aspartate <=> ADP + Orthophosphate + 1-(5'-Phosphoribosyl)-5-amino-4-(N-succinocarboxamide)-imidazole (R04591, EC 6.3.2.6). Catalysed by phosphoribosylaminoimidazole-succinocarboxamide synthase: purC (MCR_0240).
- 1-(5'-Phosphoribosyl)-5-amino-4-(N-succinocarboxamide)-imidazole <=> 1-(5'-Phosphoribosyl)-5-amino-4-imidazolecarboxamide. 1-(5'-Phosphoribosyl)-5-amino-4-(N-succinocarboxamide)-imidazole <=> Fumarate + 1-(5'-Phosphoribosyl)-5-amino-4-imidazolecarboxamide (R04559, EC 4.3.2.2). Catalysed by adenylosuccinate lyase: purB (MCR_0594).
- 1-(5'-Phosphoribosyl)-5-amino-4-imidazolecarboxamide <=> 1-(5'-Phosphoribosyl)-5-formamido-4-imidazolecarboxamide. 10-Formyltetrahydrofolate + 1-(5'-Phosphoribosyl)-5-amino-4-imidazolecarboxamide <=> Tetrahydrofolate + 1-(5'-Phosphoribosyl)-5-formamido-4-imidazolecarboxamide (R04560, EC 2.1.2.3). Catalysed by phosphoribosylaminoimidazolecarboxamide formyltransferase / IMP cyclohydrolase: purH.
- (2S,3S)-3-Hydroxy-2-methylbutanoyl-CoA <=> 2-Methylacetoacetyl-CoA. (2S,3S)-3-Hydroxy-2-methylbutanoyl-CoA + NAD+ <=> 2-Methylacetoacetyl-CoA + NADH + H+ (R04203, EC 1.1.1.35). Catalysed by 3-hydroxyacyl-CoA dehydrogenase / enoyl-CoA hydratase / 3-hydroxybutyryl-CoA epimerase / enoyl-CoA isomerase: fadB.
- (2S,3S)-3-Hydroxy-2-methylbutanoyl-CoA <=> 2-Methylbut-2-enoyl-CoA. (2S,3S)-3-Hydroxy-2-methylbutanoyl-CoA <=> 2-Methylbut-2-enoyl-CoA + H2O (R04204, EC 4.2.1.17). Catalysed by 3-hydroxyacyl-CoA dehydrogenase / enoyl-CoA hydratase / 3-hydroxybutyryl-CoA epimerase / enoyl-CoA isomerase: fadB.
- 2-Octaprenyl-6-methoxy-1,4-benzoquinone <=> 2-Octaprenyl-3-methyl-6-methoxy-1,4-benzoquinone. 2-Octaprenyl-6-methoxy-1,4-benzoquinone + S-Adenosyl-L-methionine <=> 2-Octaprenyl-3-methyl-6-methoxy-1,4-benzoquinone + S-Adenosyl-L-homocysteine (R04990). Catalysed by demethylmenaquinone methyltransferase / 2-methoxy-6-polyprenyl-1,4-benzoquinol methylase: ubiE.
- 2-Octaprenyl-3-methyl-5-hydroxy-6-methoxy-1,4-benzoquinone <=> Ubiquinone-8. 2-Octaprenyl-3-methyl-5-hydroxy-6-methoxy-1,4-benzoquinone + S-Adenosyl-L-methionine <=> Ubiquinone-8 + S-Adenosyl-L-homocysteine (R05614, EC 2.1.1.64). Catalysed by 2-polyprenyl-6-hydroxyphenyl methylase / 3-demethylubiquinone-9 3-methyltransferase: ubiG.
- meso-2,3-Butanediol <=> (R)-Acetoin. meso-2,3-Butanediol + NAD+ <=> (R)-Acetoin + NADH + H+ (R10505, EC 1.1.1.-). Catalysed by meso-butanediol dehydrogenase / (S,S)-butanediol dehydrogenase / diacetyl reductase: MCR_1660.
- UDP-glucose <=> D-Glucose 1-phosphate. UTP + D-Glucose 1-phosphate <=> Diphosphate + UDP-glucose (R00289, EC 2.7.7.9). Catalysed by UTP--glucose-1-phosphate uridylyltransferase: galU (MCR_1809).
- Enzyme N6-(dihydrolipoyl)lysine + NAD+ <=> Enzyme N6-(lipoyl)lysine + NADH + H+ (R07618, EC 1.8.1.4). Catalysed by dihydrolipoyl dehydrogenase: lpdA.

Modules complete in this genome:
- Valine/isoleucine biosynthesis, pyruvate => valine / 2-oxobutanoate => isoleucine (M00019)
- Cysteine biosynthesis, serine => cysteine (M00021)
- Shikimate pathway, phosphoenolpyruvate + erythrose-4P => chorismate (M00022)
- Tryptophan biosynthesis, chorismate => tryptophan (M00023)
- Phenylalanine biosynthesis, chorismate => phenylpyruvate => phenylalanine (M00024)
- Histidine biosynthesis, PRPP => histidine (M00026)
- Tyrosine biosynthesis, chorismate => arogenate => tyrosine (M00040)
- Glyoxylate cycle (M00012)
- Threonine biosynthesis, aspartate => homoserine => threonine (M00018)
- Heme biosynthesis, plants and bacteria, glutamate => heme (M00121)
- Leucine biosynthesis, 2-oxoisovalerate => 2-oxoisocaproate (M00432)
- Siroheme biosynthesis, glutamyl-tRNA => siroheme (M00846)
